One subsystem of Lactobacillus koreensis JCM 16448 (Tjmoutinho/Lactobacillus), a genome-scale metabolic model of Levilactobacillus koreensis JCM 16448: 11 reactions and 8 genes.
The model file names no subsystems; reactions are grouped by the subsystem or pathway that their identifiers have in BiGG, VMH, KEGG or MetaCyc, so a group may be only a fragment of its pathway.

1. L-glutamate 5-semialdehyde dehydratase (spontaneous)
   L-Glutamate5-semialdehyde => H2O + H+ + 1-Pyrroline-5-carboxylate  (cytosol)

2. L-Proline:NADP+ 5-oxidoreductase, EC 1.5.1.2
   NADP + L-Proline <=> NADPH + 2 H+ + 1-Pyrroline-5-carboxylate  (cytosol)
   Genes: 1423819_._3_._peg_._1055

3. L-Proline:NAD+ 5-oxidoreductase, EC 1.5.1.2
   NAD + L-Proline <=> NADH + 2 H+ + 1-Pyrroline-5-carboxylate  (cytosol)
   Genes: 1423819_._3_._peg_._1055

4. gamma-glutamyl-gamma aminobutyric acid dehydrogenase, EC 1.2.1.-
   H2O + NADP + gamma-glutamyl-gamma-butyraldehyde => NADPH + 2 H+ + gamma-Glutamyl-GABA  (cytosol)
   Genes: 1423819_._3_._peg_._1196

5. carbamoyl-phosphate:N2-acetyl-L-ornithine carbamoyltransferase, EC 2.1.3.9
   Carbamoylphosphate + N-Acetylornithine => Phosphate + H+ + N-Acetyl-L-citrulline  (cytosol)
   Genes: 1423819_._3_._peg_._948

6. 4-aminobutanal:NAD+ 1-oxidoreductase, EC 1.2.1.-, 1.2.1.19, 1.2.1.3
   H2O + NAD + 4-Aminobutanal => NADH + 2 H+ + GABA  (cytosol)
   Genes: 1423819_._3_._peg_._1196 or 1423819_._3_._peg_._5

7. 4-Guanidinobutanoate amidinohydrolase, EC 3.5.3.7
   H2O + 4-Guanidinobutanoate <=> Urea + GABA  (cytosol)
   Genes: 1423819_._3_._peg_._1382

8. L-Arginine:4-aminobutanoate amidinotransferase, EC 2.1.4.1
   L-Arginine + GABA <=> Ornithine + 4-Guanidinobutanoate  (cytosol)
   Genes: 1423819_._3_._peg_._2457

9. L-ornithine carboxy-lyase (putrescine-forming), EC 4.1.1.17
   Ornithine + H+ => CO2 + Putrescine  (cytosol)
   Genes: 1423819_._3_._peg_._1190

10. Carbamoyl-phosphate:L-ornithine carbamoyltransferase, EC 2.1.3.3
   Ornithine + Carbamoylphosphate => Phosphate + H+ + Citrulline  (cytosol)
   Genes: 1423819_._3_._peg_._320

11. rxn05126, EC 1.2.1.-
   H2O + NAD + gamma-glutamyl-gamma-butyraldehyde => NADH + 2 H+ + gamma-Glutamyl-GABA  (cytosol)
   Genes: 1423819_._3_._peg_._1196

Subsystem: Arginine and proline metabolism